A KEGG organism pathway
Organism: Acidovorax sp. 1608163 (Prokaryotes > Bacteria > Betaproteobacteria > Acidovorax)
The steps and any description are KEGG's general ones. This genome's genes are matched to them by orthology.
Only part of this genome's gene assignments is listed here.

[Reactions]
- D-Arginine => 5-Guanidino-2-oxopentanoate. D-Arginine + Acceptor + H2O <=> 5-Guanidino-2-oxopentanoate + Ammonia + Reduced acceptor (R11018, EC 1.4.99.6). Catalysed by D-arginine dehydrogenase: EAG14_10890.
- L-Alanine <=> D-Alanine (R00401, EC 5.1.1.1). Catalysed by alanine racemase: alr (EAG14_20660).
- D-Alanine => D-Alanyl-D-alanine. ATP + 2 D-Alanine <=> ADP + Orthophosphate + D-Alanyl-D-alanine (R01150, EC 6.3.2.4). Catalysed by D-alanine-D-alanine ligase: EAG14_18120.
- D-Glutamine => D-Glutamate. D-Glutamine + H2O <=> D-Glutamate + Ammonia (R01579, EC 3.5.1.38). Catalysed by glutamin-(asparagin-)ase: EAG14_18810.
- D-Glutamate => UDP-N-acetylmuramoyl-L-alanyl-D-glutamate. ATP + UDP-N-acetylmuramoyl-L-alanine + D-Glutamate <=> ADP + Orthophosphate + UDP-N-acetylmuramoyl-L-alanyl-D-glutamate (R02783, EC 6.3.2.9). Catalysed by UDP-N-acetylmuramoylalanine--D-glutamate ligase: EAG14_18140.
- L-Glutamate <=> D-Glutamate (R00260, EC 5.1.1.3). Catalysed by glutamate racemase: murI (EAG14_07795).
- D-Serine <=> Pyruvate. D-Serine <=> Pyruvate + Ammonia (R00221, EC 4.3.1.18). Catalysed by D-serine dehydratase: EAG14_10905.
- D-Phenylalanine => Phenylpyruvate. D-Phenylalanine + H2O + Quinone <=> Phenylpyruvate + Ammonia + Hydroquinone (R01374, EC 1.4.5.1). Catalysed by D-amino-acid dehydrogenase: EAG14_06065, EAG14_21210.
- D-Threonine <=> Acetaldehyde + Glycine. D-Threonine <=> Glycine + Acetaldehyde (R08195, EC 4.1.2.42). Catalysed by D-threonine aldolase: EAG14_19080.
- LL-2,6-Diaminoheptanedioate <=> meso-2,6-Diaminoheptanedioate (R02735, EC 5.1.1.7). Catalysed by diaminopimelate epimerase: EAG14_18240.
- meso-2,6-Diaminoheptanedioate => L-Lysine. meso-2,6-Diaminoheptanedioate <=> L-Lysine + CO2 (R00451, EC 4.1.1.20). Catalysed by diaminopimelate decarboxylase: EAG14_15975.

The pathway described above: D-Amino acid metabolism - Acidovorax sp. 1608163
KEGG pathway acio00470
Class: Metabolism > Metabolism of other amino acids
